One subsystem of Lactobacillus salivarius strain KLW006 (Tjmoutinho/Lactobacillus), a genome-scale metabolic model of Ligilactobacillus salivarius: 7 reactions and 4 genes.
The model file names no subsystems; reactions are grouped by the subsystem or pathway that their identifiers have in BiGG, VMH, KEGG or MetaCyc, so a group may be only a fragment of its pathway.

- H2O + N-acetyl-LL-2,6-diaminopimelate ⇌ Acetate + LL-2,6-Diaminopimelate in the cytosol. N6-Acetyl-LL-2,6-diaminoheptanedioate amidohydrolase (EC 3.5.1.47), encoded by 1624__SBML_DOT`SBML_DOT__peg_._791.
- LL-2,6-Diaminopimelate ⇌ meso-2,6-Diaminopimelate in the cytosol. LL-2,6-Diaminoheptanedioate 2-epimerase (EC 5.1.1.7), encoded by 1624__SBML_DOT`SBML_DOT__peg_._1652.
- H+ + meso-2,6-Diaminopimelate ⇌ CO2 + L-Lysine in the cytosol. meso-2,6-diaminoheptanedioate carboxy-lyase (L-lysine-forming) (EC 4.1.1.20), encoded by 1624__SBML_DOT`SBML_DOT__peg_._1275.
- ATP + meso-2,6-Diaminopimelate + UDP-N-acetylmuramoyl-L-alanyl-D-glutamate → ADP + Phosphate + H+ + UDP-N-acetylmuramoyl-L-alanyl-D-gamma-glutamyl-meso-2-6-diaminopimelate in the cytosol. UDP-N-acetylmuramoyl-L-alanyl-D-glutamate:(L)-meso-2,6-diaminoheptanedioate gamma-ligase (ADP-forming) (EC 6.3.2.13), no gene assigned.
- ATP + Ala-Ala + UDP-N-acetylmuramoyl-L-alanyl-D-gamma-glutamyl-meso-2-6-diaminopimelate → ADP + Phosphate + H+ + UDP-N-acetylmuramoyl-L-alanyl-D-glutamyl-6-carboxy-L-lysyl-D-alanyl- D-alanine in the cytosol. UDP-N-acetylmuramoyl-L-alanyl-D-glutamyl-meso-2,6-diaminoheptanedioate:D-alanyl-D-alanine ligase(ADP-forming) (EC 6.3.2.10, 6.3.2.15), no gene assigned.
- L-2-Amino-6-oxopimelate → H2O + H+ + tetrahydrodipicolinate in the cytosol. rxn03012 (EC 3.5.99.-), no gene assigned.
- H2O + Acetyl-CoA + tetrahydrodipicolinate ⇌ CoA + L-2-Acetamido-6-oxopimelate in the cytosol. Acetyl-CoA:L-2,3,4,5-tetrahydrodipicolinate N2-acetyltransferase (EC 2.3.1.89), encoded by 1624__SBML_DOT`SBML_DOT__peg_._790.

Genes: 1624__SBML_DOT`SBML_DOT__peg_._790, 1624__SBML_DOT`SBML_DOT__peg_._1652, 1624__SBML_DOT`SBML_DOT__peg_._791, 1624__SBML_DOT`SBML_DOT__peg_._1275

Subsystem: Lysine biosynthesis